Path2Models BMID000000142683: Terpenoid backbone biosynthesis
Organism: Bifidobacterium asteroides (strain PRL2011)
15 reactions and 10 genes.
The model assigns no subsystems; reactions are grouped by the KEGG pathway of their KEGG reaction, so a group may be only a fragment of its pathway. Arrows are two-way because the pipeline did not curate directions.

1. 1-Deoxy-D-xylulose-5-phosphate pyruvate-lyase (carboxylating) (MNXR1819_i), EC 2.2.1.7
   H(+) + pyruvate + D-glyceraldehyde 3-phosphate ⇌ CO(2) + 1-deoxy-D-xylulose 5-phosphate(2-)  (intracellular)
   Genes: BAST_1166

2. 1-Deoxy-D-xylulose-5-phosphate isomeroreductase (MNXR1818_i), EC 1.1.1.267
   H(+) + NADPH + 1-deoxy-D-xylulose 5-phosphate(2-) ⇌ 2-C-methyl-D-erythritol 4-phosphate(2-) + NADP(+)  (intracellular)
   Genes: BAST_0491

3. CTP: 2-C-Methyl-D-erythritol 4-phosphate cytidylyltransferase (MNXR3483_i), EC 2.7.7.60
   H(+) + diphosphate(3-) + 4-CDP-2-C-methyl-D-erythritol(2-) ⇌ H(+) + 2-C-methyl-D-erythritol 4-phosphate(2-) + CTP(3-)  (intracellular)
   Genes: BAST_1413

4. dimethyallyl diphosphate:NADP+ oxidoreductase (MNXR57608_i), EC 1.17.1.2
   Dimethylallyl diphosphate + H2O + NADP(+) ⇌ H(+) + NADPH + 1-hydroxy-2-methyl-2-(E)-butenyl 4-diphosphate  (intracellular)
   Genes: BAST_0580

5. (E)-4-hydroxy-3-methylbut-2-en-1-yl-diphosphate:oxidized ferredoxin oxidoreductase (hydrating) (MNXR57061_i), EC 1.17.7.1
   H(+) + 2-C-methyl-D-erythritol 2,4-cyclic diphosphate(2-) + 2 reduced ferredoxin ⇌ 2 oxidized ferredoxin + H2O + 1-hydroxy-2-methyl-2-(E)-butenyl 4-diphosphate  (intracellular)
   Genes: BAST_0492

6. R08210 (MNXR55241_i), EC 1.17.1.2
   Dimethylallyl diphosphate + H2O + NAD(+) ⇌ H(+) + NADH(2-) + 1-hydroxy-2-methyl-2-(E)-butenyl 4-diphosphate  (intracellular)
   Genes: BAST_0580

7. isopentenyl-diphosphate:NAD(P)+ oxidoreductase (MNXR57060_i), EC 1.17.1.2
   H2O + NADP(+) + Isopentenyl diphosphate ⇌ H(+) + NADPH + 1-hydroxy-2-methyl-2-(E)-butenyl 4-diphosphate  (intracellular)
   Genes: BAST_0580

8. isopentenyl-diphosphate:NAD+ oxidoreductase (MNXR55660_i), EC 1.17.1.2
   H2O + NAD(+) + Isopentenyl diphosphate ⇌ H(+) + NADH(2-) + 1-hydroxy-2-methyl-2-(E)-butenyl 4-diphosphate  (intracellular)
   Genes: BAST_0580

9. ATP:4-(Cytidine 5'-diphospho)-2-C-methyl-D-erythritol 2-phosphotransferase (MNXR1102_i), EC 2.7.1.148
   H(+) + 4-CDP-2-C-methyl-D-erythritol 2-phosphate + ADP ⇌ 4-CDP-2-C-methyl-D-erythritol(2-) + ATP  (intracellular)
   Genes: BAST_1677

10. 2-Phospho-4-(cytidine 5'-diphospho)-2-C-methyl-D-erythritol CMP-lyase (cyclizing) (MNXR3474_i), EC 4.6.1.12
   4-CDP-2-C-methyl-D-erythritol 2-phosphate ⇌ 2-C-methyl-D-erythritol 2,4-cyclic diphosphate(2-) + CMP  (intracellular)
   Genes: BAST_0944

11. GPPSYN-RXN (MNXR55238_i), EC 2.5.1.1, 2.5.1.10, 2.5.1.29
   Dimethylallyl diphosphate + Isopentenyl diphosphate ⇌ Geranyl diphosphate + diphosphate(3-)  (intracellular)
   Genes: BAST_0637

12. Geranyl-diphosphate:isopentenyl-diphosphate geranyltrans-transferase (MNXR55607_i), EC 2.5.1.1, 2.5.1.10, 2.5.1.29
   Geranyl diphosphate + Isopentenyl diphosphate ⇌ diphosphate(3-) + Farnesyl diphosphate  (intracellular)
   Genes: BAST_0637

13. (2E,6E)-farnesyl-diphosphate:isopentenyl-diphosphate cistransferase (adding 8 isopentenyl units) (MNXR55990_i), EC 2.5.1.31
   Farnesyl diphosphate + 8 Isopentenyl diphosphate ⇌ 8 diphosphate(3-) + Undecaprenyl diphosphate  (intracellular)
   Genes: BAST_0495

14. trans,trans-Farnesyl-diphosphate:isopentenyl-diphosphate farnesyltranstransferase (MNXR55435_i), EC 2.5.1.29
   Farnesyl diphosphate + Isopentenyl diphosphate ⇌ diphosphate(3-) + Geranylgeranyl diphosphate  (intracellular)
   Genes: BAST_0637

15. (2E,6E)-farnesyl-diphosphate:isopentenyl-diphosphate farnesyltranstransferase (adding 4 isopentenyl units) (MNXR57009_i), EC 2.5.1.30
   Farnesyl diphosphate + 4 Isopentenyl diphosphate ⇌ 4 diphosphate(3-) + all-trans-Heptaprenyl diphosphate  (intracellular)
   Genes: BAST_0294

Genes: BAST_1166, BAST_0491, BAST_1413, BAST_1677, BAST_0944, BAST_0492, BAST_0580, BAST_0637, BAST_0495, BAST_0294